Squalene and cholesterol synthesis in Staphylococcus aureus HI111
Subsystem of AGORA2 Staphylococcus aureus HI111, a genome-scale metabolic model of Staphylococcus aureus HI111, version 2.01. It holds 5 reactions and 6 genes.

reaction | equation | compartment | EC | gene rule | PMID
Hydroxymethylglutaryl CoA synthase | CoA + H+ + Hydroxymethylglutaryl-CoA <-> Acetoacetyl-CoA + Acetyl-CoA + H2O | cytosol | 2.3.3.10 | SW9_RS18190 or SW9_RS15350 | -
Mevalonate Kinase (ATP) Cytosol | ATP + (R)-mevalonate -> (R)-5-phosphonatomevalonate(3-) + ADP + H+ | cytosol | - | SW9_RS05575 | -
Phosphomevalonate Kinase, Cytosol | (R)-5-phosphonatomevalonate(3-) + ATP -> (R)-5-Diphosphomevalonate + ADP | cytosol | - | SW9_RS05585 | -
Diphosphomevalonate Decarboxylase, Cytosol | (R)-5-Diphosphomevalonate + ATP -> ADP + CO2 + Isopentenyl diphosphate + phosphate | cytosol | - | SW9_RS05580 | -
Isopentenyl-Diphosphate D-Isomerase | Isopentenyl diphosphate <-> Dimethylallyl diphosphate | cytosol | 5.3.3.2 | SW9_RS14350 | -

Genes: SW9_RS05580, SW9_RS18190, SW9_RS15350, SW9_RS14350, SW9_RS05575, SW9_RS05585